Path2Models BMID000000142425: Nitrogen metabolism
Organism: Calothrix sp. PCC 6303
11 reactions and 11 genes.
The model assigns no subsystems; reactions are grouped by the KEGG pathway of their KEGG reaction, so a group may be only a fragment of its pathway. Arrows are two-way because the pipeline did not curate directions.

1. L-Glutamate:ammonia ligase (ADP-forming), EC 6.3.1.2
   H(+) + L-glutamine zwitterion + ADP + phosphate ⇌ NH4(+) + ATP + L-glutamate  (intracellular)
   Genes: Cal6303_5132 or Cal6303_1432

2. L-glutamate:NAD+ oxidoreductase (deaminating), EC 1.4.1.2, 1.4.1.3, 1.4.1.4
   H2O + NAD(+) + L-glutamate ⇌ H(+) + NADH(2-) + NH4(+) + 2-oxoglutarate  (intracellular)
   Genes: Cal6303_3170 or Cal6303_0072

3. L-Glutamate:NADP+ oxidoreductase (deaminating), EC 1.4.1.13, 1.4.1.2, 1.4.1.3, 1.4.1.4
   H2O + NADP(+) + L-glutamate ⇌ H(+) + NH4(+) + 2-oxoglutarate + NADPH  (intracellular)
   Genes: Cal6303_3170 or Cal6303_0072

4. L-glutamate:NAD+ oxidoreductase (transaminating), EC 1.4.1.14
   H(+) + NADH(2-) + 2-oxoglutarate + L-glutamine zwitterion ⇌ NAD(+) + 2 L-glutamate  (intracellular)
   Genes: Cal6303_0072 or Cal6303_3170 or Cal6303_1905

5. L-Glutamate:NADP+ oxidoreductase (transaminating), EC 1.4.1.13
   H(+) + 2-oxoglutarate + L-glutamine zwitterion + NADPH ⇌ NADP(+) + 2 L-glutamate  (intracellular)
   Genes: Cal6303_0072 or Cal6303_3170 or Cal6303_1905

6. nitrite:NADP+ oxidoreductase, EC 1.7.1.1, 1.7.1.2, 1.7.1.3
   H(+) + nitrate + NADPH ⇌ nitrite + H2O + NADP(+)  (intracellular)
   Genes: Cal6303_1031

7. nitrite:ferredoxin oxidoreductase, EC 1.7.7.2
   nitrite + 2 oxidized ferredoxin + H2O ⇌ 2 reduced ferredoxin + nitrate  (intracellular)
   Genes: Cal6303_1031

8. reduced ferredoxin:dinitrogen oxidoreductase (ATP-hydrolysing), EC 1.18.6.1
   8 H(+) + 8 reduced ferredoxin + 16 H2O + 16 ATP + dinitrogen ⇌ 2 NH4(+) + 8 oxidized ferredoxin + 16 ADP + 16 phosphate + H2  (intracellular)
   Genes: Cal6303_0205 or Cal6303_0222 or Cal6303_0238 or Cal6303_0395 or Cal6303_3689

9. Reduced flavodoxin:dinitrogen oxidoreductase (ATP-hydrolysing), EC 1.19.6.1
   H2O + ATP + 6 a reduced flavodoxin + dinitrogen ⇌ 2 NH4(+) + 6 an oxidized flavodoxin + ADP + phosphate  (intracellular)
   Genes: Cal6303_3689 or Cal6303_0222 or Cal6303_0238 or Cal6303_0395 or Cal6303_0205

10. nitrite:NAD+ oxidoreductase, EC 1.17.3.2, 1.7.1.1, 1.7.1.2
   H(+) + NADH(2-) + nitrate ⇌ nitrite + H2O + NAD(+)  (intracellular)
   Genes: Cal6303_1031

11. nitrite:acceptor oxidoreductase, EC 1.7.99.4
   nitrite + H2O + an oxidized electron acceptor ⇌ nitrate + AH2  (intracellular)
   Genes: Cal6303_1031

Genes: Cal6303_3170, Cal6303_0072, Cal6303_5132, Cal6303_1432, Cal6303_1031, Cal6303_0205, Cal6303_0222, Cal6303_0238, Cal6303_0395, Cal6303_3689, Cal6303_1905